Pyrimidine synthesis in Streptococcus agalactiae LMG 15081
Subsystem of AGORA2 Streptococcus agalactiae LMG 15081, a genome-scale metabolic model of Streptococcus agalactiae LMG 15081, version 2.01. It holds 22 reactions and 21 genes.

1. Carbamoyl-Phosphate Synthase (Glutamine-Hydrolysing), EC 6.3.5.5
   2 ATP + L-glutamine + H2O + Bicarbonate -> 2 ADP + Carbamoyl phosphate + L-glutamate + 2 H+ + phosphate  (cytosol)
   Genes: 1105272.3.1465_1.peg or 1105272.3.1466_4.peg or 1105272.3.768_1.peg or 1105272.3.769_4.peg

2. aspartate carbamoyltransferase, EC 2.1.3.2
   L-aspartate + Carbamoyl phosphate -> N-Carbamoyl-L-aspartate + H+ + phosphate  (cytosol)
   Genes: 1105272.3.770_5.peg

3. Dihydroorotase, EC 3.5.2.3
   (S)-dihydroorotate + H2O <-> N-Carbamoyl-L-aspartate + H+  (cytosol)
   Genes: 1105272.3.1763_6.peg or 1105272.3.750_6.peg or 1105272.3.771_6.peg

4. CTP Synthase (Glutamine), EC 6.3.4.2
   ATP + L-glutamine + H2O + UTP -> ADP + CTP + L-glutamate + 2 H+ + phosphate  (cytosol)
   Genes: 1105272.3.855_19.peg

5. Fumarate dependent DHORD, EC 1.3.98.1
   (S)-dihydroorotate + Fumarate -> Orotate + Succinate  (cytosol)
   Genes: 1105272.3.54_9.peg

6. Orotidine-5-phosphate pyrophosphate phosphoribosyltransferase, EC 2.4.2.10
   Orotate + 5-Phospho-alpha-D-ribose 1-diphosphate -> Orotidine 5-phosphate + Diphosphate  (cytosol)
   Genes: 1105272.3.772_13.peg

7. Orotidine-5-Phosphate Decarboxylase, EC 4.1.1.23
   H+ + Orotidine 5-phosphate -> CO2 + UMP  (cytosol)
   Genes: 1105272.3.773_14.peg

8. Uridine Kinase (ATP:Uridine), EC 2.7.1.213, 2.7.1.48
   ATP + Uridine -> ADP + H+ + UMP  (cytosol)
   Genes: SAG0081_RS117615 or udk [WP_001227823.1]

9. cytidine kinase (dCTP:Cytidine), EC 2.7.1.48
   Cytidine + dCTP -> CMP + dCDP + H+  (cytosol)
   Genes: SAG0081_RS117615

10. cytidine kinase (dUTP:Cytidine), EC 2.7.1.48
   Cytidine + dUTP -> CMP + dUDP + H+  (cytosol)
   Genes: SAG0081_RS117615

11. cytidine kinase (dATP:Cytidine), EC 2.7.1.48
   Cytidine + dATP -> CMP + dADP + H+  (cytosol)
   Genes: SAG0081_RS117615

12. cytidine kinase (dGTP:Cytidine), EC 2.7.1.48
   Cytidine + dGTP -> CMP + dGDP + H+  (cytosol)
   Genes: SAG0081_RS117615

13. cytidine kinase (dTTP:Cytidine), EC 2.7.1.48
   Cytidine + dTTP -> CMP + dTDP + H+  (cytosol)
   Genes: SAG0081_RS117615

14. uridine kinase (GTP:Uridine), EC 2.7.1.48
   GTP + Uridine -> GDP + H+ + UMP  (cytosol)
   Genes: SAG0081_RS117615 or udk [WP_001227823.1]

15. uridine kinase (ITP:Uridine), EC 2.7.1.48
   ITP(3-) + Uridine -> H+ + IDP(3-) + UMP  (cytosol)
   Genes: SAG0081_RS117615 or udk [WP_001227823.1]

16. uridine kinase (UTP:Uridine), EC 2.7.1.48
   Uridine + UTP -> H+ + UDP + UMP  (cytosol)
   Genes: SAG0081_RS117615

17. uridine kinase (dCTP:Uridine), EC 2.7.1.48
   dCTP + Uridine -> dCDP + H+ + UMP  (cytosol)
   Genes: SAG0081_RS117615

18. uridine kinase (dUTP:Uridine), EC 2.7.1.48
   dUTP + Uridine -> dUDP + H+ + UMP  (cytosol)
   Genes: SAG0081_RS117615

19. uridine kinase (dATP:Uridine), EC 2.7.1.48
   dATP + Uridine -> dADP + H+ + UMP  (cytosol)
   Genes: SAG0081_RS117615

20. uridine kinase (dGTP:Uridine), EC 2.7.1.48
   dGTP + Uridine -> dGDP + H+ + UMP  (cytosol)
   Genes: SAG0081_RS117615

21. uridine kinase (dTTP:Uridine), EC 2.7.1.48
   dTTP + Uridine -> dTDP + H+ + UMP  (cytosol)
   Genes: SAG0081_RS117615

22. yUMP synthetase, EC 4.2.1.70
   alpha-D-Ribose 5-phosphate + uracil <-> H2O + Pseudouridine 5-phosphate  (cytosol)
   Genes: (SAG0081_RS116345 and SAG0081_RS116945) or ((SAG0081_RS117730 or SAG0081_RS112855) and (SAG0081_RS112355 or WP_001222206.1) and unknown genes and SAG0081_RS113345)